One subsystem of filtered-Reactions.tbl (DriesClose/Validation-PaRMMoSaHN), a genome-scale metabolic model of an organism or community that the file does not name: 8 reactions and 5 genes.

1. ATP:D-glucose 6-phosphotransferase, EC 2.7.1.1, 2.7.1.2
   D-Glucose + ATP -> H+ + ADP + D-glucose-6-phosphate  (cytosol)
   Genes: OCPOBL_00040

2. alpha-D-Glucose 1-phosphate 1,6-phosphomutase, EC 5.4.2.2, 2.7.5.1
   Glucose-1-phosphate <-> D-glucose-6-phosphate  (cytosol)
   Genes: OCPOBL_27330

3. D-Ribose 1,5-phosphomutase, EC 5.4.2.7, 2.7.5.6
   Ribose 1-phosphate <-> ribose-5-phosphate  (cytosol)
   Genes: OCPOBL_01115 or OCPOBL_11070 or OCPOBL_15870 or OCPOBL_27330

4. ATP:beta-D-glucose 6-phosphotransferase, EC 2.7.1.1, 2.7.1.2
   beta-D-Glucose + ATP -> H+ + ADP + beta-D-Glucose 6-phosphate  (cytosol)
   Genes: OCPOBL_00040

5. alpha-D-glucose 1,6-phosphomutase, EC 5.4.2.2, 2.7.5.1
   Glucose-1-phosphate <-> beta-D-Glucose 6-phosphate  (cytosol)
   Genes: OCPOBL_27330

6. alpha-D-Hexose 1-phosphate 1,6-phosphomutase, EC 5.4.2.2, 2.7.5.1
   alpha-D-Hexose 1-phosphate <-> alpha-D-Hexose 6-phosphate  (cytosol)
   Genes: OCPOBL_27330

7. D-Ribose 1,5-phosphomutase, EC 5.4.2.7, 2.7.5.6
   Ribose 1-phosphate <-> alpha-D-Ribose 5-phosphate  (cytosol)
   Genes: OCPOBL_01115 or OCPOBL_11070 or OCPOBL_15870 or OCPOBL_27330

8. ATP:alpha-D-glucose 6-phosphotransferase, EC 2.7.1.1, 2.7.1.2
   ATP + ALPHA-D-GLUCOSE -> H+ + ADP + 6-O-phosphonato-alpha-D-glucopyranose  (cytosol)
   Genes: OCPOBL_00040

Subsystem: GDP-glucose biosynthesis